One subsystem of PJ (cumbof/muODE), a genome-scale metabolic model of an organism or community that the file does not name: 3 reactions and 3 genes.

1. acetaldehyde:NAD+ oxidoreductase (CoA-acetylating), EC 1.2.1.10
   NAD + CoA + Acetaldehyde <-> H+ + NADH + Acetyl-CoA  (cytosol)

2. Glycerol:NAD+ oxidoreductase, EC 1.1.1.21
   NAD + Glycerol <-> H+ + NADH + D-Glyceraldehyde  (cytosol)
   Genes: CP102285_1_1551 or CP102285_1_1640 or CP102285_1_1700

3. butanal:NAD+ oxidoreductase (CoA-acylating), EC 1.2.1.10
   NAD + CoA + Butanal <-> H+ + NADH + Butyryl-CoA  (cytosol)

Subsystem: ethanol degradation I